One subsystem of C_acetobutylicum (DriesClose/Validation-PaRMMoSaHN), a genome-scale metabolic model of an organism or community that the file does not name: 28 reactions and 4 genes.

- H2O + AMP -> Phosphate + Adenosine in the cytosol. Adenosine 5'-monophosphate phosphohydrolase (EC 3.1.3.5), encoded by BCPNCO_02325.
- H2O + H+ + Adenosine -> NH3 + Inosine in the cytosol. Adenosine aminohydrolase (EC 3.5.4.4), encoded by BCPNCO_15355.
- Phosphate + Inosine <-> Ribose 1-phosphate + HYXN in the cytosol. inosine:phosphate alpha-D-ribosyltransferase (EC 2.4.2.1), encoded by BCPNCO_10610.
- Phosphate + Deoxyinosine <-> HYXN + deoxyribose-1-phosphate in the cytosol. Deoxyinosine:orthophosphate ribosyltransferase (EC 2.4.2.2, 2.4.2.4), encoded by BCPNCO_08025 or BCPNCO_10610.
- Phosphate + Deoxyguanosine <-> Guanine + deoxyribose-1-phosphate in the cytosol. Deoxyguanosine:orthophosphate ribosyltransferase (EC 2.4.2.2, 2.4.2.4), encoded by BCPNCO_08025 or BCPNCO_10610.
- Phosphate + Guanosine <-> Ribose 1-phosphate + Guanine in the cytosol. guanosine:phosphate alpha-D-ribosyltransferase (EC 2.4.2.1), encoded by BCPNCO_10610.
- Phosphate + Adenosine <-> Adenine + Ribose 1-phosphate in the cytosol. Adenosine:phosphate alpha-D-ribosyltransferase (EC 2.4.2.1), encoded by BCPNCO_10610.
- Phosphate + Deoxyadenosine <-> Adenine + deoxyribose-1-phosphate in the cytosol. Deoxyadenosine:orthophosphate ribosyltransferase (EC 2.4.2.1), encoded by BCPNCO_10610.
- Phosphate + Deoxyuridine <-> Uracil + deoxyribose-1-phosphate in the cytosol. deoxyuridine:orthophosphate 2-deoxy-D-ribosyltransferase (EC 2.4.2.2, 2.4.2.4), encoded by BCPNCO_08025 or BCPNCO_10610.
- Phosphate + Nebularine <-> Ribose 1-phosphate + Purine in the cytosol. purine-nucleoside:phosphate ribosyltransferase (EC 2.4.2.1), encoded by BCPNCO_10610.
- H2O + CMP -> Phosphate + Cytidine in the cytosol. Cytidine-5'-monophosphate phosphohydrolase (EC 3.1.3.5), encoded by BCPNCO_02325.
- H2O + UMP -> Phosphate + Uridine in the cytosol. Uridine 5'-monophosphate phosphohydrolase (EC 3.1.3.5), encoded by BCPNCO_02325.
- H2O + IMP -> Phosphate + Inosine in the cytosol. Inosine 5'-monophosphate phosphohydrolase (EC 3.1.3.5), encoded by BCPNCO_02325.
- H2O + GMP -> Phosphate + Guanosine in the cytosol. Guanosine 5'-monophosphate phosphohydrolase (EC 3.1.3.5), encoded by BCPNCO_02325.
- H2O + dTMP -> Phosphate + Thymidine in the cytosol. Thymidylate 5'-phosphohydrolase (EC 3.1.3.5), encoded by BCPNCO_02325.
- H2O + dCMP -> Phosphate + Deoxycytidine in the cytosol. 2'-Deoxycytidine 5'-monophosphate phosphohydrolase (EC 3.1.3.5), encoded by BCPNCO_02325.
- H2O + dGMP -> Phosphate + Deoxyguanosine in the cytosol. 2'-Deoxyguanosine 5'-monophosphate phosphohydrolase (EC 3.1.3.5), encoded by BCPNCO_02325.
- H2O + dAMP -> Phosphate + Deoxyadenosine in the cytosol. 2'-Deoxyadenosine 5'-monophosphate phosphohydrolase (EC 3.1.3.5), encoded by BCPNCO_02325.
- H2O + H+ + Deoxyadenosine -> NH3 + Deoxyinosine in the cytosol. Deoxyadenosine aminohydrolase (EC 3.5.4.4), encoded by BCPNCO_15355.
- H2O + dUMP -> Phosphate + Deoxyuridine in the cytosol. 2'-Deoxyuridine 5'-monophosphate phosphohydrolase (EC 3.1.3.5), encoded by BCPNCO_02325.
- H2O + Nicotinamide ribonucleotide -> Phosphate + N-Ribosylnicotinamide in the cytosol. Nicotinamide ribonucleotide phosphohydrolase (EC 3.1.3.5), encoded by BCPNCO_02325.
- Phosphate + N-Ribosylnicotinamide -> H+ + Nicotinamide + Ribose 1-phosphate in the cytosol. N-Ribosylnicotinamide:orthophosphate ribosyltransferase (EC 2.4.2.1), encoded by BCPNCO_10610.
- H2O + XMP -> Phosphate + Xanthosine in the cytosol. Xanthosine 5'-phosphate phosphohydrolase (EC 3.1.3.5), encoded by BCPNCO_02325.
- Phosphate + Xanthosine -> Ribose 1-phosphate + XAN in the cytosol. Xanthosine:orthophosphate ribosyltransferase (EC 2.4.2.1), encoded by BCPNCO_10610.
- H2O + Nicotinate ribonucleotide -> Phosphate + Nicotinate D-ribonucleoside in the cytosol. Nicotinate D-ribonucleotide phosphohydrolase (EC 3.1.3.5), encoded by BCPNCO_02325.
- Phosphate + Nicotinate D-ribonucleoside -> H+ + Ribose 1-phosphate + Niacin in the cytosol. Nicotinate D-ribonucleoside:orthophosphate ribosyltransferase (EC 2.4.2.1), encoded by BCPNCO_10610.
- H2O + 5'-Ribonucleotide -> Phosphate + H+ + Ribonucleoside in the cytosol. 5'-ribonucleotide phosphohydrolase (EC 3.1.3.5), encoded by BCPNCO_02325.
- H2O + dIMP -> Phosphate + Deoxyinosine in the cytosol. 5'-nucleotidase (dIMP) (EC 3.1.3.5), encoded by BCPNCO_02325.

Subsystem: adenosine nucleotides degradation II